One subsystem of Path2Models BMID000000141517, a genome-scale metabolic model of Francisella tularensis subsp. novicida (strain U112): 29 reactions and 47 genes.
The model assigns no subsystems; reactions are grouped by the KEGG pathway of their KEGG reaction, so a group may be only a fragment of its pathway. Arrows are two-way because the pipeline did not curate directions.

1. L-serine hydro-lyase [adding 1-C-(indol-3-yl)glycerol 3-phosphate; L-tryptophan and glyceraldehyde-3-phosphate-forming], EC 4.2.1.20
   H2O + D-glyceraldehyde 3-phosphate + L-tryptophan zwitterion <-> L-serine + (1S,2R)-1-C-(indol-3-yl)glycerol 3-phosphate(2-)  (intracellular)
   Genes: FTN_1739 or FTN_1740 or MetaCyc_GC4M_1738_MONOMER or MetaCyc_GC4M_1739_MONOMER

2. (1S,2R)-1-C-(indol-3-yl)glycerol 3-phosphate D-glyceraldehyde-3-phosphate-lyase, EC 4.1.2.8, 4.2.1.20
   indole + D-glyceraldehyde 3-phosphate <-> (1S,2R)-1-C-(indol-3-yl)glycerol 3-phosphate(2-)  (intracellular)
   Genes: FTN_1740 or MetaCyc_GC4M_1738_MONOMER or MetaCyc_GC4M_1739_MONOMER

3. 1-(2-Carboxyphenylamino)-1-deoxy-D-ribulose-5-phosphate carboxy-lyase(cyclizing), EC 4.1.1.48
   H(+) + 1-(2-carboxylatophenylamino)-1-deoxy-D-ribulose 5-phosphate(3-) <-> CO(2) + H2O + (1S,2R)-1-C-(indol-3-yl)glycerol 3-phosphate(2-)  (intracellular)
   Genes: FTN_1770 or MetaCyc_GC4M_1769_MONOMER

4. prephenate hydro-lyase (decarboxylating; phenylpyruvate-forming), EC 1.3.1.12, 4.2.1.51, 4.2.1.91
   H(+) + prephenate <-> CO(2) + H2O + keto-phenylpyruvate  (intracellular)
   Genes: FTN_0191 or FTN_0748 or MetaCyc_GC4M_747_MONOMER

5. L-arogenate hydro-lyase (decarboxylating; L-phenylalanine-forming), EC 4.2.1.51, 4.2.1.91
   H(+) + L-arogenate(1-) <-> CO(2) + H2O + L-phenylalanine  (intracellular)
   Genes: FTN_0191 or FTN_0748

6. Prephenate:NAD+ oxidoreductase(decarboxylating), EC 1.3.1.12, 1.3.1.43, 1.3.1.52
   prephenate + NAD(+) <-> NADH(2-) + CO(2) + 3-(4-hydroxyphenyl)pyruvate  (intracellular)
   Genes: FTN_0055 or MetaCyc_GC4M_55_MONOMER

7. L-tyrosine:2-oxoglutarate aminotransferase, EC 2.6.1.1, 2.6.1.5, 2.6.1.57, 2.6.1.9
   2-oxoglutarate + L-tyrosine zwitterion <-> 3-(4-hydroxyphenyl)pyruvate + L-glutamate  (intracellular)
   Genes: FTN_0410 or FTN_1146 or FTN_1725 or MetaCyc_GC4M_1724_MONOMER

8. Prephenate:NADP+ oxidoreductase(decarboxylating), EC 1.3.1.13, 1.3.1.43
   CO(2) + 3-(4-hydroxyphenyl)pyruvate + NADPH <-> NADP(+) + prephenate  (intracellular)
   Genes: FTN_0055 or MetaCyc_GC4M_55_MONOMER

9. Shikimate:NADP+ 3-oxidoreductase, EC 1.1.1.25, 1.1.1.282
   H(+) + NADPH + 3-Dehydroshikimate <-> NADP(+) + shikimate  (intracellular)
   Genes: FTN_0078 or FTN_0511 or MetaCyc_GC4M_78_MONOMER or MetaCyc_GC4M_510_MONOMER

10. ATP:shikimate 3-phosphotransferase, EC 2.7.1.71
   H(+) + 3-phosphoshikimate + ADP <-> ATP + shikimate  (intracellular)
   Genes: FTN_1136 or MetaCyc_GC4M_1135_MONOMER

11. Shikimate:pyrroloquinoline-quinone 3-oxidoreductase, EC 1.1.5.8, 1.1.99.25
   3-Dehydroshikimate + pyrroloquinoline quinol(3-) <-> pyrroloquinoline quinone + shikimate  (intracellular)
   Genes: FTN_0078 or FTN_0511

12. shikimate:NAD+ 3-oxidoreductase, EC 1.1.1.-, 1.1.1.25, 1.1.1.282
   H(+) + NADH(2-) + 3-Dehydroshikimate <-> shikimate + NAD(+)  (intracellular)
   Genes: FTN_0078 or FTN_0511

13. L-phenylalanine:NAD+ oxidoreductase (deaminating), EC 1.4.1.20, 1.4.1.9
   H2O + NAD(+) + L-phenylalanine <-> H(+) + NADH(2-) + NH4(+) + keto-phenylpyruvate  (intracellular)
   Genes: FTN_0410 or FTN_1146 or FTN_1725

14. chorismate pyruvate-lyase (amino-accepting; anthranilate-forming), EC 4.1.3.27
   H(+) + anthranilate + H2O + pyruvate <-> NH4(+) + chorismate(2-)  (intracellular)
   Genes: FTN_0823 or FTN_1777 or FTN_1778

15. 5-O-(1-Carboxyvinyl)-3-phosphoshikimate phosphate-lyase (chorismate-forming), EC 4.2.3.5
   chorismate(2-) + phosphate <-> 5-O-(1-carboxylatovinyl)-3-phosphonatoshikimate  (intracellular)
   Genes: FTN_0402 or MetaCyc_GC4M_401_MONOMER

16. Phosphoenolpyruvate:3-phosphoshikimate 5-O-(1-carboxyvinyl)-transferase, EC 2.5.1.19
   3-phosphoshikimate + phosphoenolpyruvate <-> 5-O-(1-carboxylatovinyl)-3-phosphonatoshikimate + phosphate  (intracellular)
   Genes: FTN_1091 or MetaCyc_GC4M_1090_MONOMER

17. Chorismate pyruvate-lyase (amino-accepting), EC 4.1.3.27
   H(+) + anthranilate + pyruvate + L-glutamate <-> chorismate(2-) + L-glutamine zwitterion  (intracellular)
   Genes: FTN_0823 or FTN_1777 or FTN_1778 or MetaCyc_GC4M_385_MONOMER or MetaCyc_GC4M_1777_MONOMER

18. Chorismate pyruvatemutase, EC 5.4.99.5
   chorismate(2-) <-> prephenate  (intracellular)
   Genes: FTN_0349 or MetaCyc_GC4M_33_MONOMER or MetaCyc_GC4M_349_MONOMER

19. L-Phenylalanine:oxygen oxidoreductase (deaminating), EC 1.4.3.2
   H2O + dioxygen + L-phenylalanine <-> NH4(+) + keto-phenylpyruvate + hydrogen peroxide  (intracellular)
   Genes: FTN_0410 or FTN_1146 or FTN_1725

20. L-Tyrosine:oxygen oxidoreductase (deaminating), EC 1.4.3.2
   H(+) + H2O + dioxygen + L-tyrosine zwitterion <-> H(+) + NH4(+) + 3-(4-hydroxyphenyl)pyruvate + hydrogen peroxide  (intracellular)
   Genes: FTN_0410 or FTN_1146 or FTN_1725

21. L-tyrosine:pyruvate aminotransferase, EC 2.6.1.58
   pyruvate + L-tyrosine zwitterion <-> 3-(4-hydroxyphenyl)pyruvate + L-alanine zwitterion  (intracellular)
   Genes: FTN_0410 or FTN_1146 or FTN_1725

22. L-phenylalanine:pyruvate aminotransferase, EC 2.6.1.58
   pyruvate + L-phenylalanine <-> keto-phenylpyruvate + L-alanine zwitterion  (intracellular)
   Genes: FTN_0410 or FTN_1146 or FTN_1725

23. L-Phenylalanine:2-oxoglutarate aminotransferase, EC 2.6.1.1, 2.6.1.24, 2.6.1.42, 2.6.1.5, 2.6.1.57, 2.6.1.58, 2.6.1.60, 2.6.1.7, 2.6.1.9
   2-oxoglutarate + L-phenylalanine <-> keto-phenylpyruvate + L-glutamate  (intracellular)
   Genes: FTN_0410 or FTN_1146 or FTN_1725 or MetaCyc_GC4M_1379_MONOMER or MetaCyc_GC4M_1145_MONOMER or MetaCyc_GC4M_1724_MONOMER or MetaCyc_GC4M_343_MONOMER or MetaCyc_GC4M_409_MONOMER

24. L-serine hydro-lyase (adding indole; L-tryptophan-forming), EC 4.2.1.122, 4.2.1.20
   H2O + L-tryptophan zwitterion <-> indole + L-serine  (intracellular)
   Genes: FTN_1739 or FTN_1740 or MetaCyc_GC4M_1738_MONOMER or MetaCyc_GC4M_1739_MONOMER

25. Phosphoenolpyruvate:D-erythrose-4-phosphate C-(1-carboxyvinyl)transferase (phosphate hydrolysing, 2-carboxy-2-oxoethyl-forming), EC 2.5.1.54, 4.1.2.15
   H2O + D-erythrose 4-phosphate(2-) + phosphoenolpyruvate <-> 7-phospho-2-dehydro-3-deoxy-D-arabino-heptonate + phosphate  (intracellular)
   Genes: FTN_0842 or MetaCyc_GC4M_841_MONOMER

26. 2-Dehydro-3-deoxy-D-arabino-heptonate 7-phosphate phosphate-lyase (cyclyzing), EC 4.2.3.4, 4.6.1.3
   (-)-3-dehydroquinate + phosphate <-> 7-phospho-2-dehydro-3-deoxy-D-arabino-heptonate  (intracellular)
   Genes: FTN_1135 or MetaCyc_GC4M_1134_MONOMER

27. N-(5-Phospho-D-ribosyl)anthranilate:pyrophosphate phosphoribosyl-transferase, EC 2.4.2.18
   anthranilate + 5-phosphoribosyl diphosphate <-> diphosphate(3-) + N-(5-phosphonato-beta-D-ribosyl)anthranilate  (intracellular)
   Genes: FTN_1776 or MetaCyc_GC4M_822_MONOMER or MetaCyc_GC4M_1775_MONOMER or MetaCyc_GC4M_1776_MONOMER

28. N-(5-Phospho-beta-D-ribosyl)anthranilate ketol-isomerase, EC 5.3.1.24
   N-(5-phosphonato-beta-D-ribosyl)anthranilate <-> 1-(2-carboxylatophenylamino)-1-deoxy-D-ribulose 5-phosphate(3-)  (intracellular)
   Genes: FTN_1770 or MetaCyc_GC4M_1769_MONOMER

29. 3-Dehydroquinate hydro-lyase, EC 4.2.1.10
   H2O + 3-Dehydroshikimate <-> (-)-3-dehydroquinate  (intracellular)
   Genes: FTN_0562 or MetaCyc_GC4M_561_MONOMER

Genes: FTN_1739, FTN_1740, MetaCyc_GC4M_1738_MONOMER, MetaCyc_GC4M_1739_MONOMER, FTN_0410, FTN_1146, FTN_1725, MetaCyc_GC4M_1724_MONOMER, MetaCyc_GC4M_1379_MONOMER, MetaCyc_GC4M_1145_MONOMER, MetaCyc_GC4M_343_MONOMER, MetaCyc_GC4M_409_MONOMER, FTN_0842, MetaCyc_GC4M_841_MONOMER, FTN_0402, MetaCyc_GC4M_401_MONOMER, FTN_1770, MetaCyc_GC4M_1769_MONOMER, FTN_1776, MetaCyc_GC4M_822_MONOMER, MetaCyc_GC4M_1775_MONOMER, MetaCyc_GC4M_1776_MONOMER, FTN_0823, FTN_1777, FTN_1778, MetaCyc_GC4M_385_MONOMER, MetaCyc_GC4M_1777_MONOMER, FTN_0349, MetaCyc_GC4M_33_MONOMER, MetaCyc_GC4M_349_MONOMER, FTN_0191, FTN_0748, MetaCyc_GC4M_747_MONOMER, FTN_0055, MetaCyc_GC4M_55_MONOMER, FTN_1091, MetaCyc_GC4M_1090_MONOMER, FTN_1136, MetaCyc_GC4M_1135_MONOMER, FTN_0078, FTN_0511, MetaCyc_GC4M_78_MONOMER, MetaCyc_GC4M_510_MONOMER, FTN_0562, MetaCyc_GC4M_561_MONOMER, FTN_1135, MetaCyc_GC4M_1134_MONOMER

Subsystem: Phenylalanine, tyrosine and tryptophan biosynthesis